NAD metabolism in Enterococcus faecium E1590
Subsystem of AGORA2 Enterococcus faecium E1590, a genome-scale metabolic model of Enterococcus faecium E1590, version 2.01. It holds 10 reactions and 8 genes.

1. NAD Kinase (NADK), EC 2.7.1.23
   ATP + NAD+ -> ADP + H+ + NADP+  (cytosol)
   Genes: OIE_RS17805

2. NAD kinase (dTTP) (NADK2), EC 2.7.1.23
   dTTP + NAD+ -> dTDP + H+ + NADP+  (cytosol)
   Genes: OIE_RS17805

3. NADH peroxidase (NPR)
   Hydrogen peroxide + H+ + NADH -> 2 H2O + NAD+  (cytosol)
   Genes: OIE_RS16285

4. Purine-Nucleoside Phosphorylase (PNP), EC 2.4.2.-, 2.4.2.1
   phosphate + N-Ribosylnicotinamide <-> H+ + Nicotinamide + alpha-D-Ribose 1-phosphate  (cytosol)
   Genes: OIE_RS14765 or OIE_RS14760

5. nicotinamidase (NNAM), EC 3.5.1.19
   H2O + Nicotinamide -> Nicotinate + Ammonium  (cytosol)
   Genes: OIE_RS11030

6. NAPRTase (NAPRT), EC 2.4.2.11
   H+ + Nicotinate + 5-Phospho-alpha-D-ribose 1-diphosphate -> Nicotinate D-ribonucleotide + Diphosphate  (cytosol)
   Genes: OIE_RS17415

7. Nicotinate-Nucleotide Adenylyltransferase (NNATr), EC 2.7.7.1, 2.7.7.18
   ATP + H+ + Nicotinate D-ribonucleotide -> Deamino-NAD+ + Diphosphate  (cytosol)
   Genes: 1138901.3.27_4.peg

8. NAD synthase (nh3) (NADS1), EC 6.3.1.5, 6.3.5.1
   ATP + Deamino-NAD+ + Ammonium -> AMP + H+ + NAD+ + Diphosphate  (cytosol)
   Genes: 1138901.3.2203.peg

9. Nicotinate-nucleotide dimethylbenzimidazole phosphoribosyltransferase (NNDMBRT), EC 2.4.2.21
   5,6-Dimethylbenzimidazole + Nicotinate D-ribonucleotide -> N1-(5-Phospho-alpha-D-ribosyl)-5,6-dimethylbenzimidazole + H+ + Nicotinate  (cytosol)

10. nucleotide phosphatase (NP1_r), EC 2.4.2.1
   H+ + Nicotinate + alpha-D-Ribose 1-phosphate <-> Nicotinate D-ribonucleoside + phosphate  (cytosol)
   Genes: OIE_RS14760 or OIE_RS14765

Genes: OIE_RS17805, 1138901.3.2203.peg, OIE_RS17415, OIE_RS11030, 1138901.3.27_4.peg, OIE_RS14760, OIE_RS14765, OIE_RS16285